nitric oxide biosynthesis II (mammals) in an organism or community that the file does not name
Subsystem of L_lactis_NZ9000 (DriesClose/Validation-PaRMMoSaHN), a genome-scale metabolic model of an organism or community that the file does not name. It holds 6 reactions and 3 genes.

1. N-(omega)-Hydroxyarginine,NADPH:oxygen oxidoreductase (rxn00082_c0), EC 1.14.13.39
   NADPH + 2 O2 + 2 N-(omega)-Hydroxyarginine → 2 H2O + H+ + NADP + 2 Citrulline + 2 NO  (cytosol)
   Genes: KDHFCO_01210

2. L-Citrulline:L-aspartate ligase (AMP-forming) (rxn01434_c0), EC 6.3.4.5
   ATP + Citrulline + L-Aspartate → PPi + 2 H+ + AMP + L-Argininosuccinate  (cytosol)
   Genes: KDHFCO_00740

3. 2-(Nomega-L-arginino)succinate arginine-lyase (fumarate-forming) (rxn00802_c0), EC 4.3.2.1
   L-Argininosuccinate ⇌ L-Arginine + Fumarate  (cytosol)
   Genes: KDHFCO_00745

4. L-Arginine,NADPH:oxygen oxidoreductase (nitric-oxide-forming) (rxn00399_c0), EC 1.14.13.39
   NADPH + 3 O2 + 2 L-Arginine → 2 H2O + H+ + NADP + 2 Citrulline + 2 NO  (cytosol)
   Genes: KDHFCO_01210

5. L-Arginine,NADPH:oxygen oxidoreductase (N-(omega)-hydroxyarginine-forming) (rxn00400_c0), EC 1.14.13.39
   H+ + NADPH + O2 + L-Arginine → H2O + NADP + N-(omega)-Hydroxyarginine  (cytosol)
   Genes: KDHFCO_01210

6. L-Arginine,NADPH:oxygen oxidoreductase (nitric-oxide-forming) (rxn14058_c0), EC 1.14.13.39
   H+ + 3 NADPH + 4 O2 + 2 L-Arginine → 4 H2O + 3 NADP + 2 Citrulline + 2 NO  (cytosol)
   Genes: KDHFCO_01210

Genes: KDHFCO_01210, KDHFCO_00745, KDHFCO_00740